40545.0 (lanl/friendlyNets): Ubiquinone and other terpenoid-quinone biosynthesis
Organism: Sutterella wadsworthensis
9 reactions and 7 genes.
The model file names no subsystems; reactions are grouped by the subsystem or pathway that their identifiers have in BiGG, VMH, KEGG or MetaCyc, so a group may be only a fragment of its pathway.

reaction | equation | compartment | EC | gene rule | PMID
L-Tyrosine:2-oxoglutarate aminotransferase | 2-Oxoglutarate + L-Tyrosine <-> L-Glutamate + p-hydroxyphenylpyruvate | cytosol | 2.6.1.1, 2.6.1.5, 2.6.1.57 | QQS88707.1 or QQS88962.1 or QQS90859.1 or QQS90859.1 or QQS88792.1 or QQS90429.1 or QQS90859.1 | -
chorismate pyruvate-lyase (4-hydroxybenzoate-forming) | Chorismate -> 4-Hydroxybenzoate + Pyruvate | cytosol | 4.1.3.40 | - | -
all-trans-octaprenyl-diphosphate:4-hydroxybenzoate 3-octaprenyltransferase | 4-Hydroxybenzoate + Farnesylfarnesylgeraniol -> 3-Octaprenyl-4-hydroxybenzoate + PPi + H+ | cytosol | 2.5.1.-, 2.5.1.39 | - | -
Chorismate hydroxymutase | Chorismate -> Isochorismate | cytosol | 5.4.4.2, 5.4.99.6 | - | -
2-succinyl-5-enolpyruvyl-6-hydroxy-3-cyclohexene-1-carboxylate synthase | Isochorismate + 2-Oxoglutarate + H+ -> CO2 + 2-Succinyl-5-enolpyruvyl-6-hydroxy-3-cyclohexene-1-carboxylate | cytosol | 2.2.1.9 | - | -
2-succinyl-6-hydroxy-2,4-cyclohexadiene-1-carboxylate synthase | 2-Succinyl-5-enolpyruvyl-6-hydroxy-3-cyclohexene-1-carboxylate -> SHCHC + Pyruvate | cytosol | 4.2.99.20 | - | -
(1R,6R)-6-hydroxy-2-succinylcyclohexa-2,4-diene-1-carboxylate hydrolyase (2-succinylbenzoate-forming) | SHCHC -> H2O + Succinylbenzoate | cytosol | 4.2.1.113 | - | -
O-Succinylbenzoate:CoA ligase (AMP-forming) | Succinylbenzoate + ATP + CoA -> PPi + AMP + H+ + Succinylbenzoyl-CoA | cytosol | 6.2.1.26 | QQS90629.1 | -
4-(2-carboxyphenyl)-4-oxobutanoyl-CoA dehydratase (cyclizing) | H+ + Succinylbenzoyl-CoA -> 1,4-Dihydroxy-2-naphthoyl-CoA + H2O | cytosol | 4.1.3.36 | QQS90630.1 | -

Genes: QQS88707.1, QQS88962.1, QQS90859.1, QQS88792.1, QQS90429.1, QQS90630.1, QQS90629.1